One subsystem of CA2 (SystemsBioinformatics/pub-data), a genome-scale metabolic model of Lactiplantibacillus plantarum WCFS1: 3 reactions and 1 gene.
The model file names no subsystems; reactions are grouped by the subsystem or pathway that their identifiers have in BiGG, VMH, KEGG or MetaCyc, so a group may be only a fragment of its pathway.

reaction | equation | compartment | EC | gene rule | PMID
CYTBD2 | 0.5 O2 [cytosol] + 2 H+ [cytosol] + Menaquinol 8 [cytosol] -> H2O [cytosol] + 2 H+ [extracellular space] + Menaquinone 8 [cytosol] | several | - | lp_1364 | -
MYCTR | NADP+ + 2 Mycothiol (reduced) <-> H+ + NADPH + Mycothiol (oxidized - dimer) | cytosol | - | - | -
MYCTR2 | Oxidized glutathione + 2 Mycothiol (reduced) <-> 2 Reduced glutathione + Mycothiol (oxidized - dimer) | cytosol | - | - | -

Subsystem: Redox Metabolism